Aromatic Compound degradation in an organism or community that the file does not name
Subsystem of lane121s003996_shovill (franciscozorrilla/soil_auxo), a genome-scale metabolic model of an organism or community that the file does not name. It holds 4 reactions and 3 genes.
The model file names no subsystems; reactions are grouped by the subsystem or pathway that their identifiers have in BiGG, VMH, KEGG or MetaCyc, so a group may be only a fragment of its pathway.

1. Benzaldehyde dehydrogenase, EC 1.2.1.28, 1.2.1.29
   Benzaldehyde + H2O + NAD+ <-> Benzoate + 2 H+ + NADH  (cytosol)
   Genes: contig00005_71

2. Benzylsuccinate CoA-transferase, EC 2.8.3.15
   Benzylsuccinate + Succinyl-CoA <-> Benzylsuccinyl-CoA + Succinate  (cytosol)
   Genes: contig00005_67

3. 2-[hydroxy(phenyl)methyl]-succinyl-CoA dehydrogenase
   (Hydroxymethylphenyl)succinyl-CoA + NAD+ <-> H+ + NADH + O-Succinylbenzoyl-CoA  (cytosol)
   Genes: contig00003_43

4. 4-hydroxybenzaldehyde dehydrogenase, EC 1.2.1.28, 1.2.1.64
   4-Hydroxybenzaldehyde + H2O + NAD+ <-> 4-Hydroxybenzoate + 2 H+ + NADH  (cytosol)
   Genes: contig00005_71

Genes: contig00005_71, contig00005_67, contig00003_43